Organism: Homo sapiens
Category: Metabolic

Summary
A triglyceride (TG, triacylglycerol, TAG, or triacylglyceride) is an ester derived from glycerol and three fatty acids. Triglycerides are the main constituents of body fat in humans and other animals, as well as vegetable fat. They are also present in the blood to enable the bidirectional transference of adipose fat and blood glucose from the liver, and are a major component of human skin oils. (Wikipedia) De novo biosynthesis of triglycerides is also known as the phosphatidic acid pathway, and it is mainly associated with the liver and adipose tissue. All membrane-localized enzymes are coloured dark green in the image. First, dihydroxyacetone phosphate (or glycerone phosphate) from glycolysis is used by the cytosolic enzyme glycerol-3-phosphate dehydrogenase [NAD(+)] to synthesize sn-glycerol 3-phosphate. Second, the mitochondrial outer membrane enzyme glycerol-3-phosphate acyltransferase esterifies an acyl-group to the sn-1 position of sn-glycerol 3-phosphate to form 1-acyl-sn-glycerol 3-phosphate (lysophosphatidic acid or LPA). The next three steps are localized to the endoplasmic reticulum membrane. The enzyme 1-acyl-sn-glycerol-3-phosphate acyltransferase converts LPA into phosphatidic acid (1,2-diacyl-sn-glycerol 3-phosphate) by esterifying an acyl-group to the sn-2 position of the glycerol backbone. Next, magnesium-dependent phosphatidate phosphatase catalyzes the conversion of phosphatidic acid into diacylglycerol. Last, the enzyme diacylglycerol O-acyltransferase synthesizes triacylglycerol from diacylglycerol and a fatty acyl-CoA.

Proteins
Glycerol-3-phosphate acyltransferase 1, mitochondrial (GPAM, Q9HCL2); Glycerol-3-phosphate dehydrogenase [NAD(+)], cytoplasmic (GPD1, P21695); 1-acyl-sn-glycerol-3-phosphate acyltransferase alpha (AGPAT1, Q99943); Diacylglycerol O-acyltransferase 1 (DGAT1, O75907); Phosphatidate phosphatase LPIN1 (LPIN1, Q14693)

Metabolites
Coenzyme A; DG(10:0/13:0/0:0); Decanoyl-CoA; Dihydroxyacetone phosphate; Glycerol 3-phosphate; Hydrogen Ion; LPA(10:0/0:0); NAD; NADH; PA(10:0/13:0); Palmityl-CoA; Phosphate; TG(10:0/13:0/16:0); Tridecanoyl-CoA; Water

Reactions
1. NADH + Dihydroxyacetone phosphate + Hydrogen Ion => NAD + Glycerol 3-phosphate; enzyme: Glycerol-3-phosphate dehydrogenase [NAD(+)], cytoplasmic (GPD1)
2. Decanoyl-CoA + Glycerol 3-phosphate => Coenzyme A + LPA(10:0/0:0); enzyme: Glycerol-3-phosphate acyltransferase 1, mitochondrial (GPAM)
3. Tridecanoyl-CoA + LPA(10:0/0:0) => Coenzyme A + PA(10:0/13:0); enzyme: 1-acyl-sn-glycerol-3-phosphate acyltransferase alpha (AGPAT1)
4. Water + PA(10:0/13:0) => DG(10:0/13:0/0:0) + Phosphate; enzyme: Phosphatidate phosphatase LPIN1 (LPIN1)
5. DG(10:0/13:0/0:0) + Palmityl-CoA => Coenzyme A + TG(10:0/13:0/16:0); enzyme: Diacylglycerol O-acyltransferase 1 (DGAT1)

Linked pathways
Glycolysis via Dihydroxyacetone phosphate

References
PMID 18238778, PMID 21873652, PMID 16214399, PMID 8944226, PMID 24549054, PMID 7772607, PMID 14702039, PMID 17974005

Pathway: De Novo Triacylglycerol Biosynthesis TG(10:0/13:0/16:0) (SMP0026680, PW027555)